Transport, Outer Membrane in Pseudomonas putida KT2440
Subsystem of m9-EX_glc_e:7.44Context_Model (extrevaro/e-merlin), a genome-scale metabolic model of Pseudomonas putida KT2440. It holds 65 reactions and 29 genes.
The model file names no subsystems; reactions are grouped by the subsystem or pathway that their identifiers have in BiGG, VMH, KEGG or MetaCyc, so a group may be only a fragment of its pathway.

1. Aerobactin transport via ton system (extracellular)
   Aerobactin [extracellular space] + H+ [periplasm] -> Aerobactin [periplasm] + H+ [cytosol]
   Genes: PP_2193 and PP_5306 and PP_5307 and PP_5308

2. Benzoate transport via diffusion (extracellular to periplasm)
   Benzoate [extracellular space] <-> Benzoate [periplasm]
   Genes: PP_3168

3. L Carnosine transport via diffusion  extracellular to periplasm
   L-Carnosine [extracellular space] <-> L-Carnosine [periplasm]
   Genes: PP_0883

4. Cobinamide transport via ton system (extermal)
   Cobinamide [extracellular space] + H+ [periplasm] -> Cobinamide [periplasm] + H+ [cytosol]
   Genes: PP_0525 and PP_5306 and PP_5307 and PP_5308

5. Cob(1)alamin transport via ton system (extermal)
   Cob(I)alamin [extracellular space] + H+ [periplasm] -> Cob(I)alamin [periplasm] + H+ [cytosol]
   Genes: PP_0525 and PP_5306 and PP_5307 and PP_5308

6. Cupper transport via ton system  extracellular
   Copper [extracellular space] + H+ [periplasm] -> Copper [periplasm] + H+ [cytosol]
   Genes: PP_4838 and PP_5306 and PP_5307 and PP_5308

7. D lysine transport via diffusion  extracellular to periplasm
   D-Lysine [extracellular space] <-> D-Lysine [periplasm]
   Genes: PP_1206

8. Dimethyl sulfone transport via diffusion  extracellular to periplasm
   Dimethyl sulfone [extracellular space] <-> Dimethyl sulfone [periplasm]
   Genes: PP_0234

9. Ferric-dicitrate transport via ton system (extracellular)
   Fe(III)dicitrate [extracellular space] + H+ [periplasm] -> Fe(III)dicitrate [periplasm] + H+ [cytosol]
   Genes: (PP_0867 and PP_5306 and PP_5307 and PP_5308) or (PP_4613 and PP_5306 and PP_5307 and PP_5308)

10. Ferrichrome transport via ton system (extracellular)
   Ferrichrome [extracellular space] + H+ [periplasm] -> Ferrichrome [periplasm] + H+ [cytosol]
   Genes: (PP_0350 and PP_5306 and PP_5307 and PP_5308) or (PP_4755 and PP_5306 and PP_5307 and PP_5308)

11. Ferroxamine transport via ton system (extracellular)
   Generic ferrioxamine-Fe-III [extracellular space] + H+ [periplasm] -> Generic ferrioxamine-Fe-III [periplasm] + H+ [cytosol]
   Genes: PP_0160 and PP_5306 and PP_5307 and PP_5308

12. Ferulate transport via diffusion  extracellular to periplasm
   Ferulate [extracellular space] <-> Ferulate [periplasm]

13. L Glycinylglutamine transport via diffusion  extracellular to periplasm
   L glycinylglutamine [extracellular space] <-> L glycinylglutamine [periplasm]
   Genes: PP_0883

14. L Histidinylglycine transport via diffusion  extracellular to periplasm
   L glycinylglutamate [extracellular space] <-> L glycinylglutamate [periplasm]
   Genes: PP_0883

15. L Glycinylglycine transport via diffusion  extracellular to periplasm
   Glycylglycine C4H8N2O3 [extracellular space] <-> Glycylglycine C4H8N2O3 [periplasm]
   Genes: PP_0883

16. L Glycinylmethionine transport via diffusion  extracellular to periplasm
   L Glycinylmethionine [extracellular space] <-> L Glycinylmethionine [periplasm]
   Genes: PP_0883

17. L GlyPhe transport via diffusion  extracellular to periplasm
   Glycylphenylalanine [extracellular space] <-> Glycylphenylalanine [periplasm]
   Genes: PP_0883

18. L Glycinylserine transport via diffusion  extracellular to periplasm
   L glycinylserine [extracellular space] <-> L glycinylserine [periplasm]
   Genes: PP_0883

19. Guanine transport via diffusion (extracellular to periplasm)
   Guanine [extracellular space] <-> Guanine [periplasm]
   Genes: PP_4291 or PP_4293

20. Hexadecanoate transport via facilitated irreversible diffusion (extracellular to periplasm)
   Hexadecanoate (n-C16:0) [extracellular space] -> Hexadecanoate (n-C16:0) [periplasm]
   Genes: PP_1689

21. Hexadecenoate transport via facilitated irreversible diffusion (extracellular to periplasm)
   Hexadecenoate (n-C16:1) [extracellular space] -> Hexadecenoate (n-C16:1) [periplasm]
   Genes: PP_1689

22. L Histidinylglycine transport via diffusion  extracellular to periplasm
   L histidinylglycine [extracellular space] <-> L histidinylglycine [periplasm]
   Genes: PP_0883

23. L Histidinylhistidine transport via diffusion  extracellular to periplasm
   L histidinylhistidine [extracellular space] <-> L histidinylhistidine [periplasm]
   Genes: PP_0883

24. Heptanoate transport via diffusion  extracellular to periplasm
   Heptanoate [extracellular space] -> Heptanoate [periplasm]
   Genes: PP_1689

25. Inosine transport via diffusion (extracellular to periplasm)
   Inosine [extracellular space] <-> Inosine [periplasm]
   Genes: PP_4291 or PP_4293

26. Leucylleucine transport via diffusion  extracellular to periplasm
   Leucylleucine [extracellular space] <-> Leucylleucine [periplasm]
   Genes: PP_0883

27. Linoleic acid  n C182  transport periplasm
   Linoleic acid (all cis C18:2) n-6 [extracellular space] -> Linoleic acid (all cis C18:2) n-6 [periplasm]
   Genes: PP_1689

28. Nonanoate transport via diffusion  extracellular to periplasm
   Nonanoate C9H17O2 [extracellular space] -> Nonanoate C9H17O2 [periplasm]
   Genes: PP_1689

29. Octadecanoate transport via facilitated irreversible diffusion (extracellular to periplasm)
   Octadecanoate (n-C18:0) [extracellular space] -> Octadecanoate (n-C18:0) [periplasm]
   Genes: PP_1689

30. Octadecenoate (n-C18:1) transport via facilitated irreversible diffusion (extracellular to periplasm)
   Octadecenoate (n-C18:1) [extracellular space] -> Octadecenoate (n-C18:1) [periplasm]
   Genes: PP_1689

31. Pentasulfonate transport via diffusion  extracellular to periplasm
   Pentanesulfonate [extracellular space] <-> Pentanesulfonate [periplasm]
   Genes: PP_0234

32. 1  Phenyldecanoic acid transport via diffusion  extracellular to periplasm
   10 Phenyldecanoic acid [extracellular space] -> 10 Phenyldecanoic acid [periplasm]
   Genes: PP_1689

33. 7 Phenylheptanoic acid transport via diffusion  extracellular to periplasm
   7 Phenylheptanoic acid [extracellular space] -> 7 Phenylheptanoic acid [periplasm]
   Genes: PP_1689

34. 6 Phenylhexanoic transport via diffusion  extracellular to periplasm
   6 Phenylhexanoic acid [extracellular space] -> 6 Phenylhexanoic acid [periplasm]
   Genes: PP_1689

35. Heme ton dependend transport system  extracellular to periplasm
   H+ [periplasm] + Protoheme C34H30FeN4O4 [extracellular space] -> H+ [cytosol] + Protoheme C34H30FeN4O4 [periplasm]
   Genes: PP_1006 and PP_5306 and PP_5307 and PP_5308

36. 9 Phenylnonanoic acid transport via diffusion  extracellular to periplasm
   9 Phenylnonanoic acid [extracellular space] -> 9 Phenylnonanoic acid [periplasm]
   Genes: PP_1689

37. 8 Phenyloctanoic acid transport via diffusion  extracellular to periplasm
   8 Phenyloctanoic acid [extracellular space] -> 8 Phenyloctanoic acid [periplasm]
   Genes: PP_1689

38. 5 Phenylvaleric acid transport via diffusion  extracellular to periplasm
   5 phenylvaleric acid [extracellular space] -> 5 phenylvaleric acid [periplasm]
   Genes: PP_1689

39. 6E  Octadec 6 enoic acid transport via facilitated irreversible diffusion  extracellular to periplasm
   Petroselaidic acid [extracellular space] -> Petroselaidic acid [periplasm]
   Genes: PP_1689

40. Siroheme ton dependend transport system  extracellular to periplasm
   H+ [periplasm] + Siroheme C42H36FeN4O16 [extracellular space] -> H+ [cytosol] + Siroheme C42H36FeN4O16 [periplasm]
   Genes: PP_1006 and PP_5306 and PP_5307 and PP_5308

41. T4HCINNM transport via diffusion  extracellular to periplasm
   Trans 4 Hydroxycinnamate C9H7O3 [extracellular space] <-> Trans 4 Hydroxycinnamate C9H7O3 [periplasm]

42. Tetradecanoate transport via facilitated irreversible diffusion (extracellular to periplasm)
   Tetradecanoate (n-C14:0) [extracellular space] -> Tetradecanoate (n-C14:0) [periplasm]
   Genes: PP_1689

43. Tetradecenoate transport via facilitated irreversible diffusion (extracellular to periplasm)
   Tetradecenoate (n-C14:1) [extracellular space] -> Tetradecenoate (n-C14:1) [periplasm]
   Genes: PP_1689

44. Tetracycline transport via TolC system
   H+ [periplasm] + Tetracycline [periplasm] -> H+ [cytosol] + Tetracycline [extracellular space]
   Genes: (PP_0958 and PP_0959 and PP_0960) or (PP_1384 and PP_1385 and PP_1386)

45. Uridine transport via diffusion (extracellular to periplasm)
   Uridine [extracellular space] <-> Uridine [periplasm]
   Genes: PP_4291 or PP_4293

46. Vacenic acid  transport via  extracellular to periplasm
   Vaccenic acid [extracellular space] -> Vaccenic acid [periplasm]
   Genes: PP_1689

47. Vanillin transport via diffusion  extracellular to periplasm
   Vanillin [extracellular space] <-> Vanillin [periplasm]
   Genes: PP_3739

48. Vanillate transport via diffusion  extracellular to periplasm
   Vanillate [extracellular space] <-> Vanillate [periplasm]
   Genes: PP_1383 or PP_3739

49. 6 acetylthiohexanoic acid transport via diffusion  extracellular to periplasm
   6 acetylthiohexanoic acid [extracellular space] -> 6 acetylthiohexanoic acid [periplasm]
   Genes: PP_1689

50. Nicotinic acid transport
   6-Hydroxynicotinate [extracellular space] <-> 6-Hydroxynicotinate [periplasm]
   Genes: PP_3939

51. Adenosine transport via diffusion (extracellular to periplasm)
   Adenosine [extracellular space] <-> Adenosine [periplasm]
   Genes: PP_4291 or PP_4293

52. Adenosylcobalimin transport via ton system (extermal)
   Adenosylcobalamin [extracellular space] + H+ [periplasm] -> Adenosylcobalamin [periplasm] + H+ [cytosol]
   Genes: PP_0525 and PP_5306 and PP_5307 and PP_5308

53. L Alaninylhistidine transport via diffusion  extracellular to periplasm
   L alaninylhistidine [extracellular space] <-> L alaninylhistidine [periplasm]
   Genes: PP_0883

54. L Alaninylleucine transport via diffusion  extracellular to periplasm
   L alaninylleucine [extracellular space] <-> L alaninylleucine [periplasm]
   Genes: PP_0883

55. L Alaninylthreonine transport via diffusion  extracellular to periplasm
   L alaninylthreonine [extracellular space] <-> L alaninylthreonine [periplasm]
   Genes: PP_0883

56. L Alaninyltryptophan transport via diffusion  extracellular to periplasm
   L alaninyltryptophan [extracellular space] <-> L alaninyltryptophan [periplasm]
   Genes: PP_0883

57. Beta alanyl L alanine transport via diffusion  extracellular to periplasm
   Beta alanylL alanine [extracellular space] <-> Beta alanylL alanine [periplasm]
   Genes: PP_0883

58. Beta alanyl beta alanine transport via diffusion  extracellular to periplasm
   Beta alanyl beta alanine [extracellular space] <-> Beta alanyl beta alanine [periplasm]
   Genes: PP_0883

59. Beta alanyl L glycine transport via diffusion  extracellular to periplasm
   Beta alanylL glycine [extracellular space] <-> Beta alanylL glycine [periplasm]
   Genes: PP_0883

60. L Histidinylglycine transport via diffusion  extracellular to periplasm
   Beta alanylL leucine [extracellular space] <-> Beta alanylL leucine [periplasm]
   Genes: PP_0883

61. Beta Alaninamide transport via diffusion  extracellular to periplasm
   Beta Alaninamide [extracellular space] <-> Beta Alaninamide [periplasm]
   Genes: PP_0883

62. Chloramphenicol transport via TolC system
   Chloramphenicol [periplasm] + H+ [periplasm] -> Chloramphenicol [extracellular space] + H+ [cytosol]
   Genes: (PP_0958 and PP_0959 and PP_0960) or (PP_1384 and PP_1385 and PP_1386)

63. Fatty acid (dodecanoate) transport via facilitated irreversible diffusion (extracellular to periplasm)
   Dodecanoate (n-C12:0) [extracellular space] -> Dodecanoate (n-C12:0) [periplasm]
   Genes: PP_1689

64. Protocatechuate outher membrane transport
   3,4-Dihydroxybenzoate [extracellular space] <-> 3,4-Dihydroxybenzoate [periplasm]
   Genes: PP_1382

65. 4-Hydroxybenzoate transport (extracellular)
   4-Hydroxybenzoate [extracellular space] <-> 4-Hydroxybenzoate [periplasm]
   Genes: PP_1383

Genes: PP_2193, PP_5306, PP_5307, PP_5308, PP_3168, PP_0883, PP_0525, PP_4838, PP_1206, PP_0234, PP_0867, PP_4613, PP_0350, PP_4755, PP_0160, PP_4291, PP_4293, PP_1689, PP_1006, PP_0958, PP_0959, PP_0960, PP_1384, PP_1385, PP_1386, PP_3739, PP_1383, PP_3939, PP_1382